A KEGG organism pathway
Organism: Exiguobacterium marinum (Prokaryotes > Bacteria > Bacilli > Exiguobacterium)
Derived from the reference map by orthology, which does not show that the pathway is active here.

Reactions
- Hydrogen sulfide => L-Cysteine. O-Acetyl-L-serine + Hydrogen sulfide <=> L-Cysteine + Acetate (R00897, EC 2.5.1.47). Catalysed by cysteine synthase: cysK (PTI97_13830).

The pathway described above: Sulfur cycle - Exiguobacterium marinum
KEGG pathway emm01320
Class: Pathway map

Modules complete in this genome
- Cysteine biosynthesis, serine => cysteine (M00021)
